Ascorbate and aldarate metabolism in Lacticaseibacillus rhamnosus
Subsystem of Lactobacillus rhamnosus LOCK908 (Tjmoutinho/Lactobacillus), a genome-scale metabolic model of Lacticaseibacillus rhamnosus. It holds 3 reactions and 4 genes.
The model file names no subsystems; reactions are grouped by the subsystem or pathway that their identifiers have in BiGG, VMH, KEGG or MetaCyc, so a group may be only a fragment of its pathway.

reaction | equation | compartment | EC | gene rule | PMID
rxn03887_c: galactarate hydro-lyase (5-dehydro-4-deoxy-D-glucarate-forming) | D-Mucic acid → H2O + 5-Dehydro-4-deoxy-D-glucarate | cytosol | 4.2.1.42 | 1318634_._3_._peg_._2056 | -
rxn07492_c: L-ascorbate 6-phosphate lactonase | H2O + L-Ascorbate 6-phosphate → 3-keto-L-gulonate-6-phosphate | cytosol | 3.1.1.- | 1318634_._3_._peg_._2764 or 1318634_._3_._peg_._440 | -
rxn07493_c: rxn07493 | Phosphate + H+ + GDP-L-galactose ⇌ GDP + L-Galactose 1-phosphate | cytosol | 2.7.7.-, 2.7.7.69 | 1318634_._3_._peg_._1410 | -

Genes: 1318634_._3_._peg_._2056, 1318634_._3_._peg_._2764, 1318634_._3_._peg_._440, 1318634_._3_._peg_._1410